Phenylalanine metabolism in Agarivorans gilvus
Subsystem of KBase model GCF_001420915.1, a genome-scale metabolic model of Agarivorans gilvus. It holds 3 reactions and 4 genes.
The model file names no subsystems; reactions are grouped by the subsystem or pathway that their identifiers have in BiGG, VMH, KEGG or MetaCyc, so a group may be only a fragment of its pathway.

- NAD + CoA + Acetaldehyde ⇌ NADH + Acetyl-CoA + H+ in the cytosol. acetaldehyde:NAD+ oxidoreductase (CoA-acetylating) (EC 1.2.1.10), encoded by AR383_RS20225.
- NAD + 4 H+ + (3S)-3-Hydroxyadipyl-CoA ⇌ NADH + 3-Oxoadipyl-CoA in the cytosol. (S)-3-hydroxyacyl-CoA:NAD+ oxidoreductase (EC 1.1.1.157, 1.1.1.35), encoded by AR383_RS04500 and AR383_RS12910.
- 2-Oxoglutarate + L-Phenylalanine ⇌ L-Glutamate + Phenylpyruvate in the cytosol. L-Phenylalanine:2-oxoglutarate aminotransferase (EC 2.6.1.1, 2.6.1.5, 2.6.1.57), encoded by AR383_RS03720.

Genes: AR383_RS20225, AR383_RS04500, AR383_RS12910, AR383_RS03720